One subsystem of Listeria grayi DSM 20601 (opencobra/cobratoolbox), a genome-scale metabolic model of Listeria grayi DSM 20601: 8 reactions and 8 genes.

- cytosine + H2O + H+ → Ammonium + uracil in the cytosol. Cytosine Deaminase (EC 3.5.4.1), encoded by 525367.9.peg.1377 and 525367.9.peg.1379 and 525367.9.peg.1380 and 525367.9.peg.1381.
- phosphate + Uridine ⇌ alpha-D-Ribose 1-phosphate + uracil in the cytosol. Pyrimidine-Nucleoside Phosphorylase (Uracil) (EC 2.4.2.2, 2.4.2.3), encoded by 525367.9.peg.1424.
- cytosine + alpha-D-Ribose 1-phosphate ⇌ Cytidine + phosphate in the cytosol. pyrimidine nucleoside phosphorylase cytosine, encoded by 525367.9.peg.1424.
- Cytidine + H2O + H+ → Ammonium + Uridine in the cytosol. Cytidine Deaminase (EC 3.5.4.5), encoded by 525367.9.peg.1425.
- dCMP + H2O + H+ ⇌ dUMP + Ammonium in the cytosol. DCMP Deaminase (EC 3.5.4.12), encoded by 525367.9.peg.420.
- Deoxycytidine + H2O + H+ → Deoxyuridine + Ammonium in the cytosol. Deoxycytidine Deaminase (EC 3.5.4.5), encoded by 525367.9.peg.1425.
- dUTP + H2O → dUMP + H+ + Diphosphate in the cytosol. DUTP Diphosphatase (EC 3.6.1.-, 3.6.1.23, 3.6.1.9), encoded by 525367.9.peg.2393.
- 5-Methylcytosine + H2O + H+ → Ammonium + Thymine in the cytosol. 5-Methylcytosine aminohydrolase, encoded by 525367.9.peg.1377 and 525367.9.peg.1379 and 525367.9.peg.1380 and 525367.9.peg.1381.

Subsystem: Pyrimidine catabolism